AGORA2 Bacillus cereus VD154: Lysine metabolism
Organism: Bacillus cereus VD154
16 reactions and 35 genes.

1. 3-aminobutyryl-CoA ammonia-lyase (3ABUTCOAL), EC 4.3.1.14
   L-3-Aminobutyryl-CoA + proton => crotonoyl-CoA(4-) + Ammonium  (cytosol)
   Genes: WP_000658540.1
   MetaNetX MNXR93777

2. Lysine biosynthesis AAA pathway 2/AcetylCoA to Lysine (ACCOALYS2)
   N2-Acetyl-L-aminoadipyl-delta-phosphate + Nicotinamide adenine dinucleotide phosphate - reduced => N2-Acetyl-L-aminoadipate semialdehyde + Nicotinamide adenine dinucleotide phosphate + hydrogenphosphate  (cytosol)
   Genes: IK5_RS01520 or IK5_RS08635 or WP_000591709.1 or WP_000414845.1
   MetaNetX MNXR22677

3. N2-(D-1-carboxylethyl)-L-lysine:NADP+ oxidoreductase (L-lysine-forming) (CELYSOR)
   Water + Lysopine + Nicotinamide adenine dinucleotide phosphate <=> proton + L-lysine + Nicotinamide adenine dinucleotide phosphate - reduced + Pyruvate  (cytosol)
   Genes: WP_000027283.1 or IK5_RS05400 or WP_001041307.1 or IK5_RS04485 or IK5_RS25125 or IK5_RS18685 or WP_000360725.1 or WP_000956249.1

4. Lysine 2,3-aminomutase (EC 5.4.3.2) (LYSAM)
   L-lysine <=> (3S)-3,6-Diaminohexanoate  (cytosol)
   Genes: IK5_RS00975 or WP_000902142.1
   MetaNetX MNXR3345

5. lysine decarboxylase (LYSDC), EC 4.1.1.18
   proton + L-lysine => 1,5-Diaminopentane + Carbon dioxide  (cytosol)
   Genes: WP_000084896.1 or WP_001075302.1 or IK5_RS17760
   MetaNetX MNXR3346

6. L-lysine:oxygen 6-oxidoreductase (deaminating) (LYSOR)
   Water + L-lysine + O2 => L-allysine + Hydrogen peroxide + Ammonium  (cytosol)
   Genes: IK5_RS03780

7. N6-(L-1,3-Dicarboxypropyl)-L-lysine:NAD+ oxidoreductase (SACCRPOR)
   Water + Nicotinamide adenine dinucleotide + L-saccharopinate(1-) <=> L-allysine + L-glutamate + proton + Nicotinamide adenine dinucleotide - reduced  (cytosol)
   Genes: WP_000862127.1
   MetaNetX MNXR70279

8. L,L-diaminopimelate aminotransferase (irreversible) (26DAPLLATi)
   L-glutamate + Water + proton + 2,3,4,5-Tetrahydrodipicolinate => LL-2,6-Diaminoheptanedioate + 2-Oxoglutarate  (cytosol)
   Genes: 1053238.3.3605.peg

9. diaminopimelate epimerase (DAPE), EC 5.1.1.7
   LL-2,6-Diaminoheptanedioate <=> meso-2,6-Diaminoheptanedioate  (cytosol)
   Genes: IK5_RS22810 or WP_000077400.1 or WP_000361280.1
   MetaNetX MNXR1432

10. diaminopimelate decarboxylase (DAPDC), EC 4.1.1.20
   meso-2,6-Diaminoheptanedioate + proton => Carbon dioxide + L-lysine  (cytosol)
   Genes: 1053238.3.1027_21.peg or 1053238.3.235_22.peg or 1053238.3.590_21.peg
   MetaNetX MNXR1430

11. Acetyl-L,L-diaminopimelate aminotransferase (ACEDIPIT), EC 2.6.1.-
   2-Oxoglutarate + N6-Acetyl-LL-2,6-diaminoheptanedioate <=> N Acetyl L 2 amino 6 oxopimelate + L-glutamate  (cytosol)
   Genes: 1053238.3.3604.peg
   MetaNetX MNXR36038

12. 4-hydroxy-tetrahydrodipicolinate synthase (4HTHDS)
   L-Aspartate 4-semialdehyde + Pyruvate <=> 4-hydroxy-tetrahydrodipicolinate + Water + proton  (cytosol)
   Genes: 1053238.3.1752.peg

13. 4-hydroxy-tetrahydrodipicolinate reductase (4HTHDR)
   4-hydroxy-tetrahydrodipicolinate + proton + Nicotinamide adenine dinucleotide - reduced <=> Water + Nicotinamide adenine dinucleotide + 2,3,4,5-Tetrahydrodipicolinate  (cytosol)
   Genes: 1053238.3.2395.peg

14. D-2,6-Diaminohexanoic acid 5,6-aminomutase (DAHAM)
   D-lysine <=> 2,5-Diaminohexanoate  (cytosol)
   Genes: WP_000712932.1 or WP_001011863.1

15. N-acetyl-L,L-diaminopimelate deacetylase irreversible (DAPDAi)
   Water + N6-Acetyl-LL-2,6-diaminoheptanedioate => LL-2,6-Diaminoheptanedioate + Acetate  (cytosol)
   Genes: 1053238.3.4567_17.peg

16. D-Lysine:2-oxocarboxylate aminotransferase (DLYSAT)
   2-Oxocarboxylate + D-lysine <=> 6-amino-2-oxohexanoic acid + D-Amino acid + proton  (cytosol)
   Genes: WP_000648383.1 or WP_000312920.1